A KEGG organism pathway
Organism: Lactobacillus acidophilus FSI4 (Prokaryotes > Bacteria > Bacilli > Lactobacillus)
Derived from the reference map by orthology, which does not show that the pathway is active here.

Reactions:
* UDP-N-acetyl-alpha-D-glucosamine => UDP-N-acetyl-3-(1-carboxyvinyl)-D-glucosamine. Phosphoenolpyruvate + UDP-N-acetyl-alpha-D-glucosamine <=> UDP-N-acetyl-3-(1-carboxyvinyl)-D-glucosamine + Orthophosphate (R00660, EC 2.5.1.7). Catalysed by UDP-N-acetylglucosamine 1-carboxyvinyltransferase: SD55_0227.
* UDP-N-acetyl-3-(1-carboxyvinyl)-D-glucosamine => UDP-N-acetylmuramate. UDP-N-acetylmuramate + NAD+ <=> UDP-N-acetyl-3-(1-carboxyvinyl)-D-glucosamine + NADH + H+ (R03191, EC 1.3.1.98). Catalysed by UDP-N-acetylmuramate dehydrogenase: murB (SD55_0730).
* UDP-N-acetylmuramate => UDP-N-acetylmuramoyl-L-alanine. ATP + UDP-N-acetylmuramate + L-Alanine <=> ADP + Orthophosphate + UDP-N-acetylmuramoyl-L-alanine (R03193, EC 6.3.2.8). Catalysed by UDP-N-acetylmuramate--alanine ligase: murC (SD55_1580).
* UDP-N-acetylmuramoyl-L-alanine => UDP-N-acetylmuramoyl-L-alanyl-D-glutamate. ATP + UDP-N-acetylmuramoyl-L-alanine + D-Glutamate <=> ADP + Orthophosphate + UDP-N-acetylmuramoyl-L-alanyl-D-glutamate (R02783, EC 6.3.2.9). Catalysed by UDP-N-acetylmuramoylalanine--D-glutamate ligase: murD (SD55_0830).
* UDP-N-acetylmuramoyl-L-alanyl-gamma-D-glutamyl-L-lysine + D-Alanyl-D-alanine => UDPMurNAc(oyl-L-Ala-D-gamma-Glu-L-Lys-D-Ala-D-Ala). ATP + UDP-N-acetylmuramoyl-L-alanyl-gamma-D-glutamyl-L-lysine + D-Alanyl-D-alanine <=> ADP + Orthophosphate + UDPMurNAc(oyl-L-Ala-D-gamma-Glu-L-Lys-D-Ala-D-Ala) (R04573, EC 6.3.2.10). Catalysed by UDP-N-acetylmuramoyl-tripeptide--D-alanyl-D-alanine ligase: SD55_0257.
* UDPMurNAc(oyl-L-Ala-D-gamma-Glu-L-Lys-D-Ala-D-Ala) + di-trans,poly-cis-Undecaprenyl phosphate => MurAc(oyl-L-Ala-D-gamma-Glu-L-Lys-D-Ala-D-Ala)-diphospho-undecaprenol. UDPMurNAc(oyl-L-Ala-D-gamma-Glu-L-Lys-D-Ala-D-Ala) + di-trans,poly-cis-Undecaprenyl phosphate <=> UMP + MurAc(oyl-L-Ala-D-gamma-Glu-L-Lys-D-Ala-D-Ala)-diphospho-undecaprenol (R05629, EC 2.7.8.13). Catalysed by phospho-N-acetylmuramoyl-pentapeptide-transferase: mraY (SD55_0829).
* MurAc(oyl-L-Ala-D-gamma-Glu-L-Lys-D-Ala-D-Ala)-diphospho-undecaprenol => Undecaprenyl-diphospho-N-acetylmuramoyl-(N-acetylglucosamine)-L-alanyl-gamma-D-glutamyl-L-lysyl-D-alanyl-D-alanine. MurAc(oyl-L-Ala-D-gamma-Glu-L-Lys-D-Ala-D-Ala)-diphospho-undecaprenol + UDP-N-acetyl-alpha-D-glucosamine <=> Undecaprenyl-diphospho-N-acetylmuramoyl-(N-acetylglucosamine)-L-alanyl-gamma-D-glutamyl-L-lysyl-D-alanyl-D-alanine + UDP (R05662, EC 2.4.1.227). Catalysed by UDP-N-acetylglucosamine--N-acetylmuramyl-(pentapeptide) pyrophosphoryl-undecaprenol N-acetylglucosamine transferase: murG (SD55_0831).
* Undecaprenyl-diphospho-N-acetylmuramoyl-(N-acetylglucosamine)-L-alanyl-gamma-D-glutamyl-L-lysyl-D-alanyl-D-alanine => Undecaprenyl-diphospho-N-acetylmuramoyl-(N-acetylglucosamine)-L-alanyl-D-isoglutaminyl-L-lysyl-D-alanyl-D-alanine. ATP + Undecaprenyl-diphospho-N-acetylmuramoyl-(N-acetylglucosamine)-L-alanyl-gamma-D-glutamyl-L-lysyl-D-alanyl-D-alanine + Ammonia <=> ADP + Orthophosphate + Undecaprenyl-diphospho-N-acetylmuramoyl-(N-acetylglucosamine)-L-alanyl-D-isoglutaminyl-L-lysyl-D-alanyl-D-alanine (R05030, EC 6.3.5.13). Catalysed by lipid II isoglutaminyl synthase (glutamine-hydrolysing): cobQ (SD55_1874); lipid II isoglutaminyl synthase (glutamine-hydrolysing): SD55_0785.
* UDP-N-acetylmuramoyl-L-alanyl-D-glutamate => UDP-N-acetylmuramoyl-L-alanyl-gamma-D-glutamyl-meso-2,6-diaminopimelate. ATP + UDP-N-acetylmuramoyl-L-alanyl-D-glutamate + meso-2,6-Diaminoheptanedioate <=> ADP + Orthophosphate + UDP-N-acetylmuramoyl-L-alanyl-gamma-D-glutamyl-meso-2,6-diaminopimelate (R02788, EC 6.3.2.13). Catalysed by UDP-N-acetylmuramoyl-L-alanyl-D-glutamate--2,6-diaminopimelate ligase: murE (SD55_1814).
* UDP-N-acetylmuramoyl-L-alanyl-gamma-D-glutamyl-meso-2,6-diaminopimelate + D-Alanyl-D-alanine => UDP-N-acetylmuramoyl-L-alanyl-D-glutamyl-6-carboxy-L-lysyl-D-alanyl-D-alanine. ATP + UDP-N-acetylmuramoyl-L-alanyl-gamma-D-glutamyl-meso-2,6-diaminopimelate + D-Alanyl-D-alanine <=> ADP + Orthophosphate + UDP-N-acetylmuramoyl-L-alanyl-D-glutamyl-6-carboxy-L-lysyl-D-alanyl-D-alanine (R04617, EC 6.3.2.10). Catalysed by UDP-N-acetylmuramoyl-tripeptide--D-alanyl-D-alanine ligase: SD55_0257.
* UDP-N-acetylmuramoyl-L-alanyl-D-glutamyl-6-carboxy-L-lysyl-D-alanyl-D-alanine + di-trans,poly-cis-Undecaprenyl phosphate => Undecaprenyl-diphospho-N-acetylmuramoyl-L-alanyl-D-glutamyl-meso-2,6-diaminopimeloyl-D-alanyl-D-alanine. UDP-N-acetylmuramoyl-L-alanyl-D-glutamyl-6-carboxy-L-lysyl-D-alanyl-D-alanine + di-trans,poly-cis-Undecaprenyl phosphate <=> UMP + Undecaprenyl-diphospho-N-acetylmuramoyl-L-alanyl-D-glutamyl-meso-2,6-diaminopimeloyl-D-alanyl-D-alanine (R05630, EC 2.7.8.13). Catalysed by phospho-N-acetylmuramoyl-pentapeptide-transferase: mraY.
* Undecaprenyl-diphospho-N-acetylmuramoyl-L-alanyl-D-glutamyl-meso-2,6-diaminopimeloyl-D-alanyl-D-alanine => Undecaprenyl-diphospho-N-acetylmuramoyl-(N-acetylglucosamine)-L-alanyl-D-glutamyl-meso-2,6-diaminopimeloyl-D-alanyl-D-alanine. Undecaprenyl-diphospho-N-acetylmuramoyl-L-alanyl-D-glutamyl-meso-2,6-diaminopimeloyl-D-alanyl-D-alanine + UDP-N-acetyl-alpha-D-glucosamine <=> Undecaprenyl-diphospho-N-acetylmuramoyl-(N-acetylglucosamine)-L-alanyl-D-glutamyl-meso-2,6-diaminopimeloyl-D-alanyl-D-alanine + UDP (R05032, EC 2.4.1.227). Catalysed by UDP-N-acetylglucosamine--N-acetylmuramyl-(pentapeptide) pyrophosphoryl-undecaprenol N-acetylglucosamine transferase: murG.
* UDP-N-acetyl-3-(1-carboxyvinyl)-D-glucosamine => UDP-N-acetylmuramate. UDP-N-acetylmuramate + NADP+ <=> UDP-N-acetyl-3-(1-carboxyvinyl)-D-glucosamine + NADPH + H+ (R03192, EC 1.3.1.98). Catalysed by UDP-N-acetylmuramate dehydrogenase: murB.
* D-Alanine <=> D-Alanyl-D-alanine. ATP + 2 D-Alanine <=> ADP + Orthophosphate + D-Alanyl-D-alanine (R01150, EC 6.3.2.4). Catalysed by D-alanine-D-alanine ligase: ddl (SD55_0134).
* trans,trans-Farnesyl diphosphate => di-trans,poly-cis-Undecaprenyl diphosphate. trans,trans-Farnesyl diphosphate + 8 Isopentenyl diphosphate <=> di-trans,poly-cis-Undecaprenyl diphosphate + 8 Diphosphate (R06447, EC 2.5.1.31). Catalysed by undecaprenyl diphosphate synthase: SD55_1260.

Other genes on the map:
* rodA (SD55_0803): cell division protein FtsW [K05837; EC 2.4.99.28]
* SD55_0828: penicillin-binding protein 2B [K08724]
* ftsW (SD55_0855): cell division protein FtsW [K03588; EC 2.4.99.28]
* SD55_1164: penicillin-binding protein 1A [K05366; EC 2.4.99.28, 3.4.16.4]
* SD55_1483: penicillin-binding protein A [K21465]
* pbpF (SD55_1593): carboxypeptidase [K12555; EC 2.4.99.28, 3.4.16.4]
* vanY (SD55_1602): D-alanyl-D-alanine carboxypeptidase [K07258; EC 3.4.16.4]

Compounds on the reference map, across all species:
UDP-N-acetyl-alpha-D-glucosamine; D-Alanine; trans,trans-Farnesyl diphosphate; UDP-N-acetylmuramoyl-L-alanyl-D-glutamate; D-Alanyl-D-alanine; UDP-N-acetylmuramate; UDP-N-acetylmuramoyl-L-alanine; di-trans,poly-cis-Undecaprenyl diphosphate; UDP-N-acetyl-3-(1-carboxyvinyl)-D-glucosamine; UDPMurNAc(oyl-L-Ala-D-gamma-Glu-L-Lys-D-Ala-D-Ala); MurAc(oyl-L-Ala-D-gamma-Glu-L-Lys-D-Ala-D-Ala)-diphospho-undecaprenol; UDP-N-acetylmuramoyl-L-alanyl-gamma-D-glutamyl-meso-2,6-diaminopimelate; UDP-N-acetylmuramoyl-L-alanyl-D-glutamyl-6-carboxy-L-lysyl-D-alanyl-D-alanine; UDP-N-acetylmuramoyl-L-alanyl-gamma-D-glutamyl-L-lysine; Undecaprenyl-diphospho-N-acetylmuramoyl-(N-acetylglucosamine)-L-alanyl-gamma-D-glutamyl-L-lysyl-D-alanyl-D-alanine; Undecaprenyl-diphospho-N-acetylmuramoyl-(N-acetylglucosamine)-L-alanyl-D-isoglutaminyl-L-lysyl-D-alanyl-D-alanine; Undecaprenyl-diphospho-N-acetylmuramoyl-(N-acetylglucosamine)-L-alanyl-D-isoglutaminyl-L-lysyl-(glycyl)5-D-alanyl-D-alanine; Crosslinked peptidoglycan; Undecaprenyl-diphospho-N-acetylmuramoyl-L-alanyl-D-glutamyl-meso-2,6-diaminopimeloyl-D-alanyl-D-alanine; Undecaprenyl-diphospho-N-acetylmuramoyl-(N-acetylglucosamine)-L-alanyl-D-glutamyl-meso-2,6-diaminopimeloyl-D-alanyl-D-alanine; Undecaprenyl-diphospho-N-acetylmuramoyl-(N-acetylglucosamine)-L-alanyl-D-isoglutaminyl-L-lysyl-(glycyl)-D-alanyl-D-alanine; Undecaprenyl-diphospho-N-acetylmuramoyl-(N-acetylglucosamine)-L-alanyl-D-isoglutaminyl-L-lysyl-(glycyl)3-D-alanyl-D-alanine; Undecaprenyl-diphospho-N-acetylmuramoyl-(N-acetylglucosamine)-L-alanyl-gamma-D-glutamyl-L-lysyl-(L-alanyl-L-alanyl)-D-alanyl-D-alanine; Undecaprenyl-diphospho-N-acetylmuramoyl-(N-acetylglucosamine)-L-alanyl-gamma-D-glutamyl-L-lysyl-(L-alanyl)-D-alanyl-D-alanine; di-trans,poly-cis-Undecaprenyl phosphate; di-trans,poly-cis-Undecaprenol; UDP-N-acetyl-alpha-D-muramoyl-L-alanyl-L-glutamate

This pathway is Peptidoglycan biosynthesis - Lactobacillus acidophilus FSI4.
KEGG pathway laf00550
Class: Metabolism > Glycan biosynthesis and metabolism

Peptidoglycan is a macromolecule made of long aminosugar strands cross-linked by short peptides. It forms the cell wall in bacteria surrounding the cytoplasmic membrane. The glycan strands are typically comprised of repeating N-acetylglucosamine (GlcNAc) and N-acetylmuramic acid (MurNAc) disaccharides. Each MurNAc is linked to a peptide of three to five amino acid residues. Disaccharide subunits are first assembled on the cytoplasmic side of the bacterial membrane on a polyisoprenoid anchor (lipid I and II). Polymerization of disaccharide subunits by transglycosylases and cross-linking of glycan strands by transpeptidases occur on the other side of the membrane. Bacterial cell wall biosynthesis inhibitors form a major class of antibiotics.

Related pathways:
* D-Amino acid metabolism; Amino sugar and nucleotide sugar metabolism; Terpenoid backbone biosynthesis
